Organism: Bos taurus
Category: Metabolite Pathway / Metabolic
Propagated by homology from SMP0038922

Description
A triglyceride (TG, triacylglycerol, TAG, or triacylglyceride) is an ester derived from glycerol and three fatty acids. Triglycerides are the main constituents of body fat in humans and other animals, as well as vegetable fat. They are also present in the blood to enable the bidirectional transference of adipose fat and blood glucose from the liver, and are a major component of human skin oils (Wikipedia). De novo biosynthesis of triglycerides is also known as the phosphatidic acid pathway, and it is mainly associated with the liver and adipose tissue. All membrane-localized enzymes are coloured dark green in the image. First, dihydroxyacetone phosphate (or glycerone phosphate) from glycolysis is used by the cytosolic enzyme glycerol-3-phosphate dehydrogenase [NAD(+)] to synthesize sn-glycerol 3-phosphate. Second, the mitochondrial outer membrane enzyme glycerol-3-phosphate acyltransferase esterifies an acyl-group to the sn-1 position of sn-glycerol 3-phosphate to form 1-acyl-sn-glycerol 3-phosphate (lysophosphatidic acid or LPA). The next three steps are localized to the endoplasmic reticulum membrane. The enzyme 1-acyl-sn-glycerol-3-phosphate acyltransferase converts LPA into phosphatidic acid (1,2-diacyl-sn-glycerol 3-phosphate) by esterifying an acyl-group to the sn-2 position of the glycerol backbone. Next, magnesium-dependent phosphatidate phosphatase catalyzes the conversion of phosphatidic acid into diacylglycerol. Last, the enzyme diacylglycerol O-acyltransferase synthesizes triacylglycerol from diacylglycerol and a fatty acyl-CoA.

Proteins
Glycerol-3-phosphate dehydrogenase [NAD(+)], cytoplasmic (GPD1, Q5EA88); Dihydroxyacetone phosphate acyltransferase (GNPAT, A4IF87); Lipin 1 (LPIN1, E1BPE8); Diacylglycerol O-acyltransferase 1 (DGAT1, Q8MK44); 1-acyl-sn-glycerol-3-phosphate acyltransferase alpha (AGPAT1, Q95JH2)

Metabolites
Anteisopentacosanoyl-CoA; Anteisotridecanoyl-CoA; Coenzyme A; DG(a-25:0/17:0/0:0); Dihydroxyacetone phosphate; Glycerol 3-phosphate; Heptadecanoyl-CoA; Hydrogen Ion; LPA(a-25:0/0:0); NAD; NADH; PA(a-25:0/17:0); Phosphate; TG(a-25:0/17:0/a-13:0); Water

Steps
1. NADH + Dihydroxyacetone phosphate + Hydrogen Ion => NAD + Glycerol 3-phosphate; catalyst: Glycerol-3-phosphate dehydrogenase [NAD(+)], cytoplasmic (GPD1)
2. Anteisopentacosanoyl-CoA + Glycerol 3-phosphate => Coenzyme A + LPA(a-25:0/0:0); catalyst: Dihydroxyacetone phosphate acyltransferase (GNPAT)
3. Transport: LPA(a-25:0/0:0) [Mitochondrial Outer Membrane] => LPA(a-25:0/0:0) [Endoplasmic Reticulum Membrane]
4. LPA(a-25:0/0:0) + Heptadecanoyl-CoA => Coenzyme A + PA(a-25:0/17:0); catalyst: 1-acyl-sn-glycerol-3-phosphate acyltransferase alpha (AGPAT1)
5. Water + PA(a-25:0/17:0) => DG(a-25:0/17:0/0:0) + Phosphate; catalyst: Lipin 1 (LPIN1)
6. DG(a-25:0/17:0/0:0) + Anteisotridecanoyl-CoA => Coenzyme A + TG(a-25:0/17:0/a-13:0); catalyst: Diacylglycerol O-acyltransferase 1 (DGAT1)

Linked pathways
Glycolysis via Dihydroxyacetone phosphate

References
PMID 8944226, PMID 16305752, PMID 11860120, PMID 19393038, PMID 11827942, PMID 12077321

Pathway: De Novo Triacylglycerol Biosynthesis TG(a-25:0/17:0/a-13:0) (SMP0110769, PW111812)